1752-0509-4-140-s5 (pvilaca/metabolicmodels): C5-Branched dibasic acid metabolism
Organism: Mus musculus
8 reactions and 3 genes.

1. Itaconate--CoA ligase (GDP-forming), mitochondrial (ITCOAL1m), EC 6.2.1.4
   CoA + GTP C10H12N5O14P3 + Itaconate C5H4O4 ⇌ GDP C10H12N5O11P2 + Itaconyl CoA C26H35N7O19P3S + Phosphate  (mitochondrion)
   Genes: Suclg1 and Suclg2

2. L-Citramalyl-CoA hydro-lyase, mitochondrial (CITMCOAHm), EC 4.2.1.56
   H2O + Itaconyl CoA C26H35N7O19P3S ⇌ citmcoa-L(m)  (mitochondrion)

3. L-Citramalyl-CoA pyruvate-lyase (CITMCOALm), EC 4.1.3.25
   citmcoa-L(m) → Acetyl-CoA + Pyruvate  (mitochondrion)

4. Methylglutaconase, mitochondrial (MGACONm)
   citmcoa-L(m) ⇌ H2O + Mesaconyl-CoA  (mitochondrion)

5. Mesaconate--CoA ligase (ADP-forming), mitochondrial (MECOALm)
   ATP C10H12N5O13P3 + CoA + Mesaconate;(E)-2-Methyl-2-butenedioic acid ⇌ ADP C10H12N5O10P2 + Mesaconyl-CoA + Phosphate  (mitochondrion)
   Genes: Suclg1 and Sucla2

6. Mesaconate--CoA ligase (GDP-forming) (MECOAS1m)
   CoA + GTP C10H12N5O14P3 + Mesaconate;(E)-2-Methyl-2-butenedioic acid ⇌ GDP C10H12N5O11P2 + Mesaconyl-CoA + Phosphate  (mitochondrion)
   Genes: Suclg1 and Suclg2

7. Mesaconyl-CoA pyruvate-lyase (MESCOALm)
   H2O + Mesaconyl-CoA → Acetyl-CoA + Pyruvate  (mitochondrion)

8. Itaconate  CoA ligase  ADP forming   mitochondrial (ITCOALm), EC 6.2.1.5
   ATP C10H12N5O13P3 + CoA + Itaconate C5H4O4 ⇌ ADP C10H12N5O10P2 + Itaconyl CoA C26H35N7O19P3S + Phosphate  (mitochondrion)
   Genes: Suclg1 and Sucla2

Genes: Suclg1, Suclg2, Sucla2